One subsystem of AGORA2 Rhizobium leguminosarum bv viciae WSM1481, a genome-scale metabolic model of Rhizobium leguminosarum bv viciae WSM1481, version 2.01: 5 reactions and 6 genes.

- ATP + H+ + Propionate → Propinol adenylate + Diphosphate in the cytosol. Propanoate:CoA ligase (AMP-forming) irreversible, encoded by RLEG19_RS0113720 or RLEG19_RS0111315 or RLEG19_RS0113735.
- Propinol adenylate + CoA ⇌ AMP + H+ + Propanoyl-CoA in the cytosol. Propinol Adenylate:Coa Ligase (AMP-Forming) Ec:6.2.1.17 Ec:6.2.1.1, encoded by RLEG19_RS0111315 or RLEG19_RS0113720 or RLEG19_RS0113735.
- ATP + D-glycerate → 3-Phospho-D-glycerate + ADP + H+ in the cytosol. ATP:(R)-Glycerate 3-Phosphotransferase Ec:2.7.1.31, encoded by RLEG19_RS0119175 or RLEG19_RS0124630.
- Isocitrate + NADP+ ⇌ oxalatosuccinate(3-) + H+ + NADPH in the cytosol. Isocitrate:NADP+ Oxidoreductase (Decarboxylating) Ec:1.1.1.42, encoded by RLEG19_RS0102385.
- oxalatosuccinate(3-) + H+ → 2-Oxoglutarate + CO2 in the cytosol. Oxalosuccinate:NADP+ Oxidoreductase (Decarboxylating) Ec:1.1.1.42, encoded by RLEG19_RS0102385.

Subsystem: Unassigned